Fatty acid biosynthesis in Helicobacter cinaedi
Subsystem of 213.62 (emmamglass/PATHGENN), a genome-scale metabolic model of Helicobacter cinaedi. It holds 39 reactions and 23 genes.
The model file names no subsystems; reactions are grouped by the subsystem or pathway that their identifiers have in BiGG, VMH, KEGG or MetaCyc, so a group may be only a fragment of its pathway.
Gene identifiers with a prefix, such as vaf:D1115_14235, appear to be sequence matches in KEGG and can belong to other species.

reaction | equation | compartment | EC | gene rule | PMID
rxn31257_c: (3R)-3-Hydroxypalmitoyl-[acyl-carrier-protein]:NADP+ oxidoreductase | NADP + R-3-hydroxypalmitoyl-acyl-carrierprotein- + 2 H+ ⇌ NADPH + 3-oxohexadecanoyl-acp | cytosol | 1.1.1.100, 2.3.1.85, 2.3.1.86 | vaf:D1115_14235 or hcp:HCN_0435 or hcb:HCBAA847_1231 or pmx:PERMA_1399 or pdh:B9T62_23120 or cux:CUP3940_0189 or hcb:HCBAA847_1221 or anm:GFC28_1267 or keb:GXN75_11685 or hcp:HCN_1136 | -
rxn31276_c: 3-oxoacyl-[acyl-carrier-protein] synthase | Myristoyl-ACP + Malonyl-acyl-carrierprotein- ⇌ CO2 + 3-oxohexadecanoyl-acp + ACP | cytosol | 2.3.1.179, 2.3.1.180, 2.3.1.41 | hcb:HCBAA847_0456 | -
rxn38482_c: 3-oxo-hexanoyl-[acyl-carrier protein] synthase | Butyryl-ACP + Malonyl-acyl-carrierprotein- ⇌ ACP + CO2 + 3-Oxohexanoyl-[acp] | cytosol | 2.3.1.179, 2.3.1.180, 2.3.1.41 | hcb:HCBAA847_0456 | -
rxn38484_c: 3-Hydroxyhexanoyl-[Acyl-Carrier Protein] Reductase | D-3-Hydroxyhexanoyl-[acp] + NADP ⇌ 3-Oxohexanoyl-[acp] + NADPH | cytosol | 1.1.1.100, 2.3.1.85, 2.3.1.86 | vaf:D1115_14235 or hcp:HCN_0435 or hcb:HCBAA847_1231 or pmx:PERMA_1399 or pdh:B9T62_23120 or cux:CUP3940_0189 or hcb:HCBAA847_1221 or anm:GFC28_1267 or keb:GXN75_11685 or hcp:HCN_1136 | -
rxn38486_c: 3-oxo-decanoyl-[acyl-carrier protein] synthase | Octanoyl-ACP + Malonyl-acyl-carrierprotein- ⇌ CO2 + 3-oxodecanoyl-acp + ACP | cytosol | 2.3.1.179, 2.3.1.180, 2.3.1.41 | hcb:HCBAA847_0456 | -
rxn31255_c: (3R)-3-Hydroxydecanoyl-[acyl-carrier-protein]:NADP+ oxidoreductase | (R)-3-Hydroxydecanoyl-[acyl-carrier protein] + NADP ⇌ 3-oxodecanoyl-acp + NADPH + H+ | cytosol | 1.1.1.100, 2.3.1.85, 2.3.1.86 | vaf:D1115_14235 or hcp:HCN_0435 or hcb:HCBAA847_1231 or pmx:PERMA_1399 or pdh:B9T62_23120 or cux:CUP3940_0189 or hcb:HCBAA847_1221 or anm:GFC28_1267 or keb:GXN75_11685 or hcp:HCN_1136 | -
rxn38490_c: Beta-Ketoacyl-Acp Synthetase | Dodecanoyl-ACP + Malonyl-acyl-carrierprotein- ⇌ CO2 + 3-oxotetradecanoyl-acp + ACP | cytosol | 2.3.1.179, 2.3.1.180, 2.3.1.41 | hcb:HCBAA847_0456 | -
rxn38492_c: 3-Oxo-Meristoyl-[Acyl-Carrier Protein] Reductase | HMA + NADP ⇌ 3-oxotetradecanoyl-acp + NADPH | cytosol | 1.1.1.100, 2.3.1.85, 2.3.1.86 | vaf:D1115_14235 or hcp:HCN_0435 or hcb:HCBAA847_1231 or pmx:PERMA_1399 or pdh:B9T62_23120 or cux:CUP3940_0189 or hcb:HCBAA847_1221 or anm:GFC28_1267 or keb:GXN75_11685 or hcp:HCN_1136 | -
rxn38485_c: 3-oxo-octanoyl-[acyl-carrier protein] synthase | Hexanoyl-ACP + H+ + Malonyl-acyl-carrierprotein- ⇌ CO2 + 3-oxooctanoyl-acp + ACP | cytosol | 2.3.1.179, 2.3.1.180, 2.3.1.41 | hcb:HCBAA847_0456 | -
rxn31256_c: (3R)-3-Hydroxyoctanoyl-[acyl-carrier-protein]:NADP+ oxidoreductase | (R)-3-Hydroxyoctanoyl-[acyl-carrier protein] + NADP ⇌ 3-oxooctanoyl-acp + NADPH + H+ | cytosol | 1.1.1.100, 2.3.1.85, 2.3.1.86 | vaf:D1115_14235 or hcp:HCN_0435 or hcb:HCBAA847_1231 or pmx:PERMA_1399 or pdh:B9T62_23120 or cux:CUP3940_0189 or hcb:HCBAA847_1221 or anm:GFC28_1267 or keb:GXN75_11685 or hcp:HCN_1136 | -
rxn37965_c: Acetoacetyl-[Acyl-Carrier Protein] Synthase | Acetyl-ACP + Malonyl-acyl-carrierprotein- ⇌ CO2 + Acetoacetyl-ACP + ACP | cytosol | 2.3.1.179, 2.3.1.180, 2.3.1.41 | hcb:HCBAA847_0456 | -
rxn31254_c: (3R)-3-Hydroxybutanoyl-[acyl-carrier protein]:NADP+ oxidoreductase | (R)-3-Hydroxybutanoyl-[acyl-carrier protein] + NADP ⇌ Acetoacetyl-ACP + NADPH | cytosol | 1.1.1.100, 2.3.1.85, 2.3.1.86 | vaf:D1115_14235 or hcp:HCN_0435 or hcb:HCBAA847_1231 or pmx:PERMA_1399 or pdh:B9T62_23120 or cux:CUP3940_0189 or hcb:HCBAA847_1221 or anm:GFC28_1267 or keb:GXN75_11685 or hcp:HCN_1136 | -
rxn38487_c: 3-oxo-dodecanoyl-[acyl-carrier protein] synthase | Decanoyl-ACP + Malonyl-acyl-carrierprotein- ⇌ CO2 + 3-oxododecanoyl-acp + ACP | cytosol | 2.3.1.179, 2.3.1.180, 2.3.1.41 | hcb:HCBAA847_0456 | -
rxn38489_c: 3-Oxo-Dodecanoyl-[Acyl-Carrier Protein] Reductase | D-3-Hydroxydodecanoyl-[acp] + NADP ⇌ 3-oxododecanoyl-acp + NADPH | cytosol | 1.1.1.100, 2.3.1.85, 2.3.1.86 | vaf:D1115_14235 or hcp:HCN_0435 or hcb:HCBAA847_1231 or pmx:PERMA_1399 or pdh:B9T62_23120 or cux:CUP3940_0189 or hcb:HCBAA847_1221 or anm:GFC28_1267 or keb:GXN75_11685 or hcp:HCN_1136 | -
rxn30096_c: 3-Oxoacyl-[Acyl-Carrier-Protein] Synthase Homolog | hexadecanoyl-acp + H+ + Malonyl-acyl-carrierprotein- ⇌ 3-Oxostearoyl-[acp] + CO2 + ACP | cytosol | 2.3.1.-, 2.3.1.179, 2.3.1.41 | hcb:HCBAA847_0456 | -
rxn30156_c: FabD | H+ + Malonyl-CoA + ACP ⇌ CoA + Malonyl-acyl-carrierprotein- | cytosol | 2.3.1.39, 2.3.1.85, 2.3.1.86 | hcb:HCBAA847_2122 | -
rxn37337_c: Acyl-Coenzyme A Ligase | Palmitate + ATP + CoA → Palmitoyl-CoA + PPi + AMP + H+ | cytosol | 6.2.1.3 | pft:JBW_00743 or camy:CSUIS_1506 or hcb:HCBAA847_0020 | -
rxn31323_c: Fatty-Acid Synthase | (R)-3-Hydroxyoctanoyl-[acyl-carrier protein] ⇌ (2E)-Octenoyl-[acp] + H2O | cytosol | 2.3.1.85, 2.3.1.86, 4.2.1.58 | ata:AWN88_02760 or hcb:HCBAA847_2329 or gdi:GDI3006 | -
rxn34718_c: Enoyl-[Acyl-Carrier-Protein] Reductase (Nadph) (N-C8:0) | NADPH + H+ + (2E)-Octenoyl-[acp] ⇌ NADP + Octanoyl-ACP | cytosol | 1.3.1.10, 1.3.1.39, 2.3.1.85 | hcp:HCN_1899 | -
rxn25746_c: Trans Oct-2-Enoyl-[Acp] Reductase | NAD + Octanoyl-ACP ⇌ NADH + H+ + (2E)-Octenoyl-[acp] | cytosol | 1.3.1.9, 2.3.1.86 | hcp:HCN_1899 | -
rxn31322_c: Fatty-Acid Synthase | D-3-Hydroxyhexanoyl-[acp] ⇌ (2E)-Hexenoyl-[acp] + H2O | cytosol | 2.3.1.85, 2.3.1.86, 4.2.1.58 | ata:AWN88_02760 or hcb:HCBAA847_2329 or gdi:GDI3006 | -
rxn34717_c: Enoyl-[Acyl-Carrier-Protein] Reductase (Nadph) (N-C6:0) | NADPH + H+ + (2E)-Hexenoyl-[acp] ⇌ NADP + Hexanoyl-ACP | cytosol | 1.3.1.10, 1.3.1.39, 2.3.1.85 | hcp:HCN_1899 | -
rxn25745_c: Trans Hex-2-Enoyl-[Acp]-Reductase | NAD + Hexanoyl-ACP ⇌ NADH + H+ + (2E)-Hexenoyl-[acp] | cytosol | 1.3.1.9, 2.3.1.86 | hcp:HCN_1899 | -
rxn31324_c: Fatty-Acid Synthase | (R)-3-Hydroxydecanoyl-[acyl-carrier protein] ⇌ (2E)-Decenoyl-[acp] + H2O + H+ | cytosol | 2.3.1.85, 2.3.1.86, 4.2.1.58 | ata:AWN88_02760 or hcb:HCBAA847_2329 or gdi:GDI3006 | -
rxn31272_c: 2enoyl-acp reductase (c10:0) | NAD + Decanoyl-ACP ⇌ NADH + 2 H+ + (2E)-Decenoyl-[acp] | cytosol | 1.3.1.9, 2.3.1.86 | hcp:HCN_1899 | -
rxn34709_c: Enoyl-[Acyl-Carrier-Protein] Reductase (Nadph) (N-C10:0) | NADPH + 2 H+ + (2E)-Decenoyl-[acp] ⇌ NADP + Decanoyl-ACP | cytosol | 1.3.1.10, 2.3.1.85 | hcp:HCN_1899 | -
rxn31321_c: Crotonoyl-[Acyl-Carrier-Protein] Hydratase | (R)-3-Hydroxybutanoyl-[acyl-carrier protein] ⇌ But-2-enoyl-[acyl-carrier protein] + H2O | cytosol | 4.2.1.58 | ata:AWN88_02760 or hcb:HCBAA847_2329 or gdi:GDI3006 | -
rxn31253_c: 2enoyl-acp reductase (c4:0) | NAD + Butyryl-ACP ⇌ NADH + 2 H+ + But-2-enoyl-[acyl-carrier protein] | cytosol | 1.3.1.9, 2.3.1.86 | hcp:HCN_1899 | -
rxn34716_c: Enoyl-[Acyl-Carrier-Protein] Reductase (Nadph) (N-C4:0) | NADPH + 2 H+ + But-2-enoyl-[acyl-carrier protein] ⇌ NADP + Butyryl-ACP | cytosol | 1.3.1.10 | hcp:HCN_1899 | -
rxn31325_c: Fatty-Acid Synthase | D-3-Hydroxydodecanoyl-[acp] ⇌ (2E)-Dodecenoyl-[acp] + H2O | cytosol | 2.3.1.85, 2.3.1.86, 4.2.1.58 | ata:AWN88_02760 or hcb:HCBAA847_2329 or gdi:GDI3006 | -
rxn25749_c: Trans Dodec-2-Enoyl-[Acp] Reductase | NAD + Dodecanoyl-ACP ⇌ NADH + 2 H+ + (2E)-Dodecenoyl-[acp] | cytosol | 1.3.1.9, 2.3.1.86 | hcp:HCN_1899 | -
rxn34710_c: Enoyl-[Acyl-Carrier-Protein] Reductase (Nadph) (N-C12:0) | NADPH + 2 H+ + (2E)-Dodecenoyl-[acp] ⇌ NADP + Dodecanoyl-ACP | cytosol | 1.3.1.10, 1.3.1.39, 2.3.1.85 | hcp:HCN_1899 | -
rxn31326_c: Fatty-Acid Synthase | HMA ⇌ (2E)-Tetradecenoyl-[acp] + H2O | cytosol | 2.3.1.85, 2.3.1.86, 4.2.1.59 | ata:AWN88_02760 or hcb:HCBAA847_2329 or gdi:GDI3006 | -
rxn31275_c: C-acyltransferase(decarboxylating, oxoacyl- and enoyl-reducing) | NAD + Myristoyl-ACP ⇌ NADH + 2 H+ + (2E)-Tetradecenoyl-[acp] | cytosol | 1.3.1.9, 2.3.1.86 | hcp:HCN_1899 | -
rxn30116_c: C-acyltransferase(decarboxylating, oxoacyl- and enoyl-reducing and | NADP + Myristoyl-ACP ⇌ NADPH + 2 H+ + (2E)-Tetradecenoyl-[acp] | cytosol | 1.3.1.10, 2.3.1.85 | hcp:HCN_1899 | -
rxn31327_c: Fatty-Acid Synthase | 2 H+ + R-3-hydroxypalmitoyl-acyl-carrierprotein- ⇌ (2E)-Hexadecenoyl-[acp] + H2O | cytosol | 2.3.1.85, 2.3.1.86, 4.2.1.61 | ata:AWN88_02760 or hcb:HCBAA847_2329 or gdi:GDI3006 | -
rxn31887_c: Hexadecanoyl-[Acyl-Carrier Protein:Malonyl-Coa | NADPH + H+ + (2E)-Hexadecenoyl-[acp] ⇌ NADP + hexadecanoyl-acp | cytosol | 1.3.1.10, 2.3.1.85 | hcp:HCN_1899 | -
rxn31277_c: 2enoyl-acp reductase (c16:0) | NAD + hexadecanoyl-acp ⇌ NADH + H+ + (2E)-Hexadecenoyl-[acp] | cytosol | 1.3.1.9, 2.3.1.86 | hcp:HCN_1899 | -
rxn38011_c: ACCOACr | ATP + Acetyl-CoA + H2CO3 → ADP + Phosphate + H+ + Malonyl-CoA | cytosol | 6.4.1.2 | hcp:HCN_1536 or hcp:HCN_0432 or hcp:HCN_1537 or hcp:HCN_2000 | -

Genes: vaf:D1115_14235, hcp:HCN_0435, hcb:HCBAA847_1231, pmx:PERMA_1399, pdh:B9T62_23120, cux:CUP3940_0189, hcb:HCBAA847_1221, anm:GFC28_1267, keb:GXN75_11685, hcp:HCN_1136, hcb:HCBAA847_0456, pft:JBW_00743, camy:CSUIS_1506, hcb:HCBAA847_0020, ata:AWN88_02760, hcb:HCBAA847_2329, gdi:GDI3006, hcp:HCN_1899, hcb:HCBAA847_2122, hcp:HCN_1536, hcp:HCN_0432, hcp:HCN_1537, hcp:HCN_2000